Caprolactam degradation - Mycobacterium tuberculosis RGTB423
KEGG pathway mti00930
Organism: Mycobacterium tuberculosis RGTB423 (Prokaryotes > Bacteria > Actinomycetota > Mycobacterium)
Derived from the reference map by orthology, which does not show that the pathway is active here.
Only part of this genome's gene assignments is listed here.
Class: Metabolism > Xenobiotics biodegradation and metabolism

[Reactions]
* 5-Carboxy-2-pentenoyl-CoA => (3S)-3-Hydroxyadipyl-CoA. 5-Carboxy-2-pentenoyl-CoA + H2O <=> (3S)-3-Hydroxyadipyl-CoA (R06942, EC 4.2.1.17). Catalysed by enoyl-CoA hydratase: MRGA423_09230, MRGA423_15515; 3-hydroxyacyl-CoA dehydrogenase / enoyl-CoA hydratase / 3-hydroxybutyryl-CoA epimerase: MRGA423_05390.
* (3S)-3-Hydroxyadipyl-CoA => 3-Oxoadipyl-CoA. (3S)-3-Hydroxyadipyl-CoA + NAD+ <=> 3-Oxoadipyl-CoA + NADH + H+ (R06941, EC 1.1.1.35). Catalysed by 3-hydroxyacyl-CoA dehydrogenase / enoyl-CoA hydratase / 3-hydroxybutyryl-CoA epimerase: MRGA423_05390.
